# Arginine and proline metabolism - Methanothermobacter sp. MT-2
KEGG pathway metz00330
Organism: Methanothermobacter sp. MT-2 (Prokaryotes > Archaea > Methanobacteriota > Methanothermobacter)
The steps and any description are KEGG's general ones. This genome's genes are matched to them by orthology.
Class: Metabolism > Amino acid metabolism

[Polyamine biosynthesis, arginine => agmatine => putrescine => spermidine (module M00133, partly present)]
1. L-Arginine => Agmatine. L-Arginine <=> Agmatine + CO2 (R00566, EC 4.1.1.19). Catalysed by arginine decarboxylase: METMT2_0938.
2. Agmatine => Putrescine. Agmatine + H2O <=> Putrescine + Urea (R01157, EC 3.5.3.11). Catalysed by agmatinase: METMT2_0936.
3. New starting compound: S-Adenosyl-L-methionine => S-Adenosylmethioninamine. Reaction R00178. No gene is listed for this step.
4. S-Adenosylmethioninamine + Putrescine => Spermidine. Reaction R01920. No gene is listed for this step.

[Further reactions]
  (S)-1-Pyrroline-5-carboxylate <=> L-Proline. L-Proline + NADP+ <=> (S)-1-Pyrroline-5-carboxylate + NADPH + H+ (R01251, EC 1.5.1.2). Catalysed by pyrroline-5-carboxylate reductase: METMT2_0966.
  (S)-1-Pyrroline-5-carboxylate <=> L-Proline. L-Proline + NAD+ <=> (S)-1-Pyrroline-5-carboxylate + NADH + H+ (R01248, EC 1.5.1.2). Catalysed by pyrroline-5-carboxylate reductase: METMT2_0966.
  L-1-Pyrroline-3-hydroxy-5-carboxylate => Hydroxyproline. Hydroxyproline + NAD+ <=> L-1-Pyrroline-3-hydroxy-5-carboxylate + NADH + H+ (R03291, EC 1.5.1.2). Catalysed by pyrroline-5-carboxylate reductase: METMT2_0966.
  L-1-Pyrroline-3-hydroxy-5-carboxylate => Hydroxyproline. Hydroxyproline + NADP+ <=> L-1-Pyrroline-3-hydroxy-5-carboxylate + NADPH + H+ (R03293, EC 1.5.1.2). Catalysed by pyrroline-5-carboxylate reductase: METMT2_0966.
  L-erythro-4-Hydroxyglutamate => (4R)-4-Hydroxy-2-oxoglutarate. L-erythro-4-Hydroxyglutamate + 2-Oxoglutarate <=> (4R)-4-Hydroxy-2-oxoglutarate + L-Glutamate (R05052, EC 2.6.1.1). Catalysed by aspartate aminotransferase: METMT2_0222, METMT2_1523.

[Other genes on the map]
  METMT2_0935: lysine-oxoglutarate reductase/saccharopine dehydrogenase [K28013; EC 4.3.1.12]
